AGORA2 Ruminococcus bromii L2 63: Valine, leucine, and isoleucine metabolism
Organism: Ruminococcus bromii L2 63
20 reactions and 14 genes.

1. dihydroxy-acid dehydratase (2,3-dihydroxy-3-methylbutanoate), EC 4.2.1.9
   (R)-2,3-Dihydroxy-3-methylbutanoate -> 3-methyl-2-oxobutanoate + H2O  (cytosol)
   Genes: 657321.5.1863.peg

2. 3-methyl-2-oxobutanoate synthase, EC 2.3.3.13, 4.1.3.12
   3-Carboxy-3-hydroxy-4-methylpentanoate + CoA + H+ <-> 3-methyl-2-oxobutanoate + Acetyl-CoA + H2O  (cytosol)
   Genes: 657321.5.1219.peg

3. Valine Transaminase, EC 2.6.1.42, 2.6.1.6
   2-Oxoglutarate + L-valine <-> 3-methyl-2-oxobutanoate + L-glutamate  (cytosol)
   Genes: 657321.5.675_18.peg

4. Isoleucine Transaminase, EC 2.6.1.42
   2-Oxoglutarate + L-isoleucine <-> 3-methyl-2-oxopentanoate + L-glutamate  (cytosol)
   Genes: 657321.5.675_18.peg

5. Leucine Transaminase, EC 2.6.1.42, 2.6.1.6, 2.6.1.67
   2-Oxoglutarate + L-leucine <-> 4-methyl-2-oxopentanoate + L-glutamate  (cytosol)
   Genes: 657321.5.675_18.peg

6. (2R,3S)-3-methylmalate:NAD+ oxidoreductase
   D-erythro-3-Methylmalate + NAD+ -> 2-Oxobutanoate + CO2 + NADH  (cytosol)
   Genes: 657321.5.213.peg

7. (S)-2-Aceto-2-hydroxybutanoate pyruvate-lyase (carboxylating), EC 2.2.1.6
   2-Oxobutanoate + Hydroxy ethyl Thiamin diphosphate <-> (S)-2-Aceto-2-hydroxybutanoate + Thiamine diphosphate  (cytosol)
   Genes: 657321.5.1481_6.peg or 657321.5.2017_7.peg or 657321.5.2018_6.peg

8. (S)-2-Aceto-2-hydroxybutanoate isomerase, EC 1.1.1.86, 5.4.99.3
   (S)-2-Aceto-2-hydroxybutanoate <-> (R)-3-Hydroxy-3-methyl-2-oxopentanoate  (cytosol)
   Genes: 657321.5.peg.2016

9. (R)-2,3-Dihydroxy-3-methylpentanoate:NADP+ oxidoreductase, EC 1.1.1.86
   (R)-2,3-Dihydroxy-3-methylpentanoate + NADP+ <-> (R)-3-Hydroxy-3-methyl-2-oxopentanoate + H+ + NADPH  (cytosol)
   Genes: 657321.5.peg.2016

10. ketol-acid reductoisomerase (2-Acetolactate), EC 1.1.1.86
   (S)-2-Aceto-2-hydroxybutanoate + H+ + NADPH <-> (R)-2,3-Dihydroxy-3-methylpentanoate + NADP+  (cytosol)
   Genes: 657321.5.2016.peg

11. Dihydroxy-acid dehydratase (2,3-dihydroxy-3-methylpentanoate), EC 4.2.1.9
   (R)-2,3-Dihydroxy-3-methylpentanoate -> 3-methyl-2-oxopentanoate + H2O  (cytosol)
   Genes: 657321.5.1863.peg

12. pyruvatethiamin diphosphate acetaldehydetransferase, EC 2.2.1.6
   H+ + Pyruvate + Thiamine diphosphate -> CO2 + Hydroxy ethyl Thiamin diphosphate  (cytosol)
   Genes: (657321.5.peg.1481 or 657321.5.peg.2018) and 657321.5.peg.2017

13. 2-Acetolactate pyruvate-lyase (carboxylating), EC 2.2.1.6
   (S)-2-Acetolactate + Thiamine diphosphate <-> Hydroxy ethyl Thiamin diphosphate + Pyruvate  (cytosol)
   Genes: 657321.5.1481_6.peg or 657321.5.2017_7.peg or 657321.5.2018_6.peg

14. 3-isopropylmalate dehydrogenase (EC 1.1.1.85)
   3-Carboxy-2-hydroxy-4-methylpentanoate + NAD+ <-> 3-Carboxy-4-methyl-2-oxopentanoate + H+ + NADH  (cytosol)
   Genes: 657321.5.213.peg

15. 2-Oxo-4-methyl-3-carboxypentanoate decarboxylation, EC 1.1.1.85
   3-Carboxy-4-methyl-2-oxopentanoate + H+ -> 4-methyl-2-oxopentanoate + CO2  (cytosol)

16. 3-isopropylmalate dehydratase, EC 4.2.1.33
   3-Carboxy-2-hydroxy-4-methylpentanoate <-> 2-Isopropylmaleate + H2O  (cytosol)
   Genes: 657321.5.1472_15.peg or 657321.5.1473_16.peg

17. 2-isopropylmalate hydratase, EC 4.2.1.33
   2-Isopropylmaleate + H2O <-> 3-Carboxy-3-hydroxy-4-methylpentanoate  (cytosol)
   Genes: 657321.5.1472_15.peg or 657321.5.1473_16.peg

18. ketol-acid reductoisomerase (2,3-dihydroxy-3-methylbutanoate), EC 1.1.1.86
   (R)-2,3-Dihydroxy-3-methylbutanoate + NADP+ <-> (S)-2-Acetolactate + H+ + NADPH  (cytosol)
   Genes: 657321.5.2016.peg

19. (S)-2-Acetolactate isomerase, EC 5.4.99.3, 1.1.1.86
   (S)-2-Acetolactate <-> 2-Oxo-3-hydroxyisovalerate  (cytosol)
   Genes: 657321.5.2016.peg

20. ketol-acid reductoisomerase (2,3-dihydroxy-3-methylbutanoate), EC 1.1.1.86
   (R)-2,3-Dihydroxy-3-methylbutanoate + NADP+ <-> 2-Oxo-3-hydroxyisovalerate + H+ + NADPH  (cytosol)
   Genes: 657321.5.2016.peg

Genes: 657321.5.peg.2016, 657321.5.1219.peg, 657321.5.1481_6.peg, 657321.5.2017_7.peg, 657321.5.2018_6.peg, 657321.5.peg.1481, 657321.5.peg.2018, 657321.5.peg.2017, 657321.5.2016.peg, 657321.5.1863.peg, 657321.5.675_18.peg, 657321.5.213.peg, 657321.5.1472_15.peg, 657321.5.1473_16.peg